ModelinRefCondition_biliverd (SystemsBioinformatics/cbmpy): Reactions with no subsystem
Organism: an organism or community that the file does not name
47 reactions.

1. BiomassLipid
   0.13211 Digalactosyl-diacylglycerol(n-C16) + 0.009757 Digalactosyl-diacylglycerol(n-C16_1) + 0.00226 Digalactosyl-diacylglycerol(n-C18_0) + 0.002953 Digalactosyl-diacylglycerol(n-C18_1) + 0.002953 Digalactosyl-diacylglycerol(n-C18_1) + 0.033727 Digalactosyl-diacylglycerol(n-C18_2) + 0.073361 Digalactosyl-diacylglycerol(n-C18_3) + 0.000963 Digalactosyl-diacylglycerol(n-C18_3) + 0.00398 Digalactosyl-diacylglycerol(n-C18_4) + 0.192938 1,2-Diacyl-3-beta-D-galactosyl-sn-glycerol (n-C16) + 0.01123 1,2-Diacyl-3-beta-D-galactosyl-sn-glycerol (n-C16_1) + 0.000497 1,2-Diacyl-3-beta-D-galactosyl-sn-glycerol (n-C18_0) + 0.004602 1,2-Diacyl-3-beta-D-galactosyl-sn-glycerol (n-C18_1) + 0.004602 1,2-Diacyl-3-beta-D-galactosyl-sn-glycerol (n-C18_1) + 0.061434 1,2-Diacyl-3-beta-D-galactosyl-sn-glycerol (n-C18_2) + 0.091587 1,2-Diacyl-3-beta-D-galactosyl-sn-glycerol (n-C18_3) + 0.00046 1,2-Diacyl-3-beta-D-galactosyl-sn-glycerol (n-C18_3) + 0.002761 1,2-Diacyl-3-beta-D-galactosyl-sn-glycerol (n-C18_4) + 0.05087 Phosphatidylglycerol (dihexadecanoyl, n-C16_0) + 0.000867 Phosphatidylglycerol (dihexadec-9-enoyl, n-C16_1) + 0.001744 Phosphatidylglycerol (dioctadecanoyl, n-C18_0) + 0.003246 Phosphatidylglycerol (dioctadec-9-enoyl, n-C18_1) + 0.003246 Phosphatidylglycerol (dioctadec-enoyl, n-C18_1) + 0.032967 Phosphatidylglycerol (dioctadec-9-12-dienoyl, n-C18_2) + 6e-06 Phosphatidylglycerol (dioctadec-6-9-12-trienoyl, n-C18_3) + 0.008236 Phosphatidylglycerol (dioctadec-9-12-15-trienoyl, n-C18_3) + 6e-06 Phosphatidylglycerol (dioctadec-6-9-12-15-tetraenoyl, n-C18_4) + 0.151958 Sulfoquinovosyldiacylglycerol (n-C16_0) + 0.017555 Sulfoquinovosyldiacylglycerol (n-C16_1) + 0.003336 Sulfoquinovosyldiacylglycerol (n-C18_0) + 0.01952 Sulfoquinovosyldiacylglycerol (n-C18_1) + 0.01952 Sulfoquinovosyldiacylglycerol (n-C18_1) + 0.051887 Sulfoquinovosyldiacylglycerol (n-C18_2) + 0.001606 Sulfoquinovosyldiacylglycerol (n-C18_3) + 0.002224 Sulfoquinovosyldiacylglycerol (n-C18_3) + 6e-06 Sulfoquinovosyldiacylglycerol (n-C18_4) → Biomass Lipid  (cytosol)

2. BiomassMixo
   4.60008 Biomass Protein [cytosol] + 0.100827 Biomass DNA [cytosol] + 0.530238 Biomass RNA [cytosol] + 0.025228 Biomass Peptidoglycan [periplasm] + 0.025228 Biomass LPS [cytosol] + 0.157195 Biomass Lipid [cytosol] + 0.0684302 Biomass Soluble Pool [cytosol] + 0.232742 Biomass Ion [cytosol] + 0.0109472 Biomass Pigment [cytosol] + 16.8801 ATP [cytosol] + 12.28 H2O [cytosol] → 16.8801 ADP [cytosol] + 16.8801 H+ [cytosol] + 16.8725 Phosphate [cytosol]

3. BiomassHetero
   4.60008 Biomass Protein [cytosol] + 0.100827 Biomass DNA [cytosol] + 0.530238 Biomass RNA [cytosol] + 0.025228 Biomass Peptidoglycan [periplasm] + 0.025228 Biomass LPS [cytosol] + 0.157195 Biomass Lipid [cytosol] + 0.0684302 Biomass Soluble Pool [cytosol] + 0.232742 Biomass Ion [cytosol] + 0.0109472 Biomass Pigment [cytosol] + 17.7001 ATP [cytosol] + 13.1 H2O [cytosol] → 17.7001 ADP [cytosol] + 17.7001 H+ [cytosol] + 17.6925 Phosphate [cytosol]

4. BiomassAuto
   4.60008 Biomass Protein [cytosol] + 0.100827 Biomass DNA [cytosol] + 0.530238 Biomass RNA [cytosol] + 0.025228 Biomass Peptidoglycan [periplasm] + 0.025228 Biomass LPS [cytosol] + 0.157195 Biomass Lipid [cytosol] + 0.0684302 Biomass Soluble Pool [cytosol] + 0.232742 Biomass Ion [cytosol] + 0.0109472 Biomass Pigment [cytosol] + 0.21031 Biomass Glycogen [cytosol] + 31.8401 ATP [cytosol] + 27.24 H2O [cytosol] → 31.8401 ADP [cytosol] + 31.8401 H+ [cytosol] + 31.8325 Phosphate [cytosol]

5. BiomassGlycogen
   Glycogen → Biomass Glycogen  (cytosol)

6. DNA (cytosine-5-)-methyltransferase
   S-Adenosyl-L-methionine + DNA → H+ + S-Adenosyl-L-homocysteine + DNA 5-methylcytosine  (cytosol)

7. hydroxypyruvate reductase (NADH)
   H+ + Nicotinamide adenine dinucleotide - reduced + Hydroxypyruvate → Nicotinamide adenine dinucleotide + (R)-Glycerate  (cytosol)

8. aldehyde dehydrogenase (acetaldehyde, NAD)
   Nicotinamide adenine dinucleotide + H2O + Acetaldehyde ⇌ 2 H+ + Nicotinamide adenine dinucleotide - reduced + Acetate  (cytosol)

9. ornithine transacetylase reversible
   L-Glutamate + N2-Acetyl-L-ornithine ⇌ N-Acetyl-L-glutamate + Ornithine  (cytosol)

10. MNXR6118
   dTDPglucose ⇌ dTDPgalactose  (cytosol)

11. MNXR33817
   CTP + D-Glucose 1-phosphate + H+ → CDPglucose + Diphosphate  (cytosol)

12. acetohydroxy acid isomeroreductase
   H+ + Nicotinamide adenine dinucleotide phosphate - reduced + (S)-2-Acetolactate → Nicotinamide adenine dinucleotide phosphate + (R)-2,3-Dihydroxy-3-methylbutanoate  (cytosol)

13. acetyl-CoA carboxylase, reversible reaction
   ATP + Acetyl-CoA + Bicarbonate ⇌ ADP + H+ + Malonyl-CoA + Phosphate  (cytosol)

14. BiomassSolubleP
   0.309673 Chlorophyll a + 0.0032588 5-Methyltetrahydrofolate + 0.000782257 Undecaprenyl diphosphate + 0.0985574 Spermidine + 0.0240303 Phylloquinone + 0.00143602 Succinyl-CoA + 0.00326318 5,10-Methylenetetrahydrofolate + 0.0032588 Reduced glutathione + 0.0032588 Heme O + 0.0032588 Heme A + 0.00326362 Protoheme + 0.00326318 Flavin adenine dinucleotide oxidized + 0.0032588 S-Adenosyl-L-methionine + 0.000652738 Nicotinamide adenine dinucleotide - reduced + 0.0261098 Nicotinamide adenine dinucleotide + 0.0048955 Nicotinamide adenine dinucleotide phosphate - reduced + 0.00163188 Nicotinamide adenine dinucleotide phosphate + 0.00407715 Acetyl-CoA + 0.000456918 Malonyl-CoA + 0.00244775 Coenzyme A + 0.00326362 Riboflavin + 0.0032588 Adenosylcobalamin + 0.486189 Putrescine + 0.0032588 10-Formyltetrahydrofolate + 0.00326362 5,6,7,8-Tetrahydrofolate + 0.0032588 chorismate → Biomass Soluble Pool  (cytosol)

15. B-ketotiolase
   2 Acetyl-CoA → Acetoacetyl-CoA + Coenzyme A  (cytosol)

16. thiamine-phosphate kinase
   ATP + Thiamin monophosphate ⇌ ADP + Thiamine diphosphate  (cytosol)

17. MNXR7081
   5-Guanidino-2-oxopentanoate → 4-Guanidinobutanal + CO2  (cytosol)

18. 1-(5-phosphoribosyl)-5-[(5-phosphoribosylamino)methylideneamino)imidazole-4-carboxamide isomerase (irreversible)
   1-(5-Phosphoribosyl)-5-[(5-phosphoribosylamino)methylideneamino]imidazole-4-carboxamide → 5-[(5-phospho-1-deoxyribulos-1-ylamino)methylideneamino]-1-(5-phosphoribosyl)imidazole-4-carboxamide  (cytosol)

19. ferredoxin_thioredoxin reductase, EC 1.8.7.2
   2 H+ + 2 Reduced ferredoxin + Oxidized thioredoxin → 2 Oxidized ferredoxin + Reduced thioredoxin  (cytosol)

20. 23BDD
   R-Acetoin + Nicotinamide adenine dinucleotide phosphate - reduced + H+ ⇌ Nicotinamide adenine dinucleotide phosphate + butane-2,3-diol  (cytosol)

21. ketol-acid reductoisomerase (2-Aceto-2-hydroxybutanoate)
   H+ + Nicotinamide adenine dinucleotide phosphate - reduced + (S)-2-Aceto-2-hydroxybutanoate → Nicotinamide adenine dinucleotide phosphate + (R)-2,3-Dihydroxy-3-methylpentanoate  (cytosol)

22. MNXR15637
   5,10-Methenyltetrahydrofolate + N1-(5-Phospho-D-ribosyl)glycinamide + H2O → 2 H+ + 5,6,7,8-Tetrahydrofolate + N2-Formyl-N1-(5-phospho-D-ribosyl)glycinamide  (cytosol)

23. MNXR33992
   H2O + L-Glutamate + H+ + 2,3,4,5-Tetrahydrodipicolinate → LL-2,6-Diaminoheptanedioate + 2-Oxoglutarate  (cytosol)

24. ACONT1
   Citrate ⇌ H2O + cis-Aconitate  (cytosol)

25. ACONT2
   cis-Aconitate + H2O ⇌ Isocitrate  (cytosol)

26. shikimate dehydrogenase
   H+ + Nicotinamide adenine dinucleotide phosphate - reduced + 3-Dehydroshikimate → Nicotinamide adenine dinucleotide phosphate + Shikimate  (cytosol)

27. Glycolate oxidase (nadh)
   Nicotinamide adenine dinucleotide + Glycolate → H+ + Nicotinamide adenine dinucleotide - reduced + Glyoxylate  (cytosol)

28. serine-glyoxilate aminotransferase(2)
   L-Alanine + Glyoxylate ⇌ Pyruvate + Glycine  (cytosol)

29. BiomassProtein
   0.0849442 L-Alanine + 0.050423 L-Arginine + 0.0405602 L-Asparagine + 0.050323 L-Aspartate + 0.00996374 L-Cysteine + 0.0556556 L-Glutamine + 0.0605881 L-Glutamate + 0.0738726 Glycine + 0.018619 L-Histidine + 0.0628011 L-Isoleucine + 0.114131 L-Leucine + 0.0418688 L-Lysine + 0.0196255 L-Methionine + 0.040158 L-Phenylalanine + 0.0513274 L-Proline + 0.0580707 L-Serine + 0.0549512 L-Threonine + 0.0154991 L-Tryptophan + 0.0291865 L-Tyrosine + 0.0674315 L-Valine + 4.32 ATP + 4.32 H2O → 4.32 ADP + 4.32 Phosphate + 4.32 H+ + Biomass Protein  (cytosol)

30. L-alanine dehydrogenase
   H+ + Nicotinamide adenine dinucleotide - reduced + Pyruvate + Ammonium → Nicotinamide adenine dinucleotide + H2O + L-Alanine  (cytosol)

31. Acetyl-CoA ACP transacylase
   acyl carrier protein + Acetyl-CoA ⇌ Coenzyme A + Acetyl-ACP  (cytosol)

32. Glucose-6-phosphate isomerase (2)
   D-Glucose 6-phosphate ⇌ D-Fructose 6-phosphate  (cytosol)

33. protochlorophyllide oxidoreductase
   H+ + Nicotinamide adenine dinucleotide phosphate - reduced + Protochlorophyllide → Nicotinamide adenine dinucleotide phosphate + Chlorophyllide a  (cytosol)

34. BiomassIon
   0.726986 potassium + 0.0488094 Ammonium + 0.0325395 magnesium + 0.0193863 Calcium + 0.0292857 Fe2+ + 0.0292857 Fe3+ + 0.0129242 Cu2+ + 0.0130144 Mn2+ + 0.0130157 Molybdate + 0.0130157 Co2+ + 0.0129242 Zinc + 0.0162712 Sulfate + 0.0162712 Phosphate + 0.0162712 Sodium → Biomass Ion  (cytosol)

35. dihydoorotic acid dehydrogenase
   O2 + (S)-Dihydroorotate ⇌ Hydrogen peroxide + Orotate  (cytosol)

36. threonine-phosphate synthase
   ATP + L-Threonine → ADP + H+ + L-Threonine O-3-phosphate  (cytosol)

37. 3-phosphoshikimate 1-carboxyvinyltransferase, irreversible
   Phosphoenolpyruvate + Shikimate 5-phosphate → Phosphate + 5-O-(1-Carboxyvinyl)-3-phosphoshikimate  (cytosol)

38. BiomassDNA
   0.260952 dATP + 0.23825 dCTP + 0.238944 dGTP + 0.261854 dTTP + 3.36 ATP + 3.36 H2O → 3.36 ADP + 3.36 Phosphate + 3.36 H+ + Diphosphate + Biomass DNA  (cytosol)

39. L-Arginine deiminase
   H2O + L-Arginine → Ammonium + L-Citrulline  (cytosol)

40. BiomassRNA
   2.66686 ATP + 0.259035 UTP + 0.234046 CTP + 0.250058 GTP + 2.41 H2O → 2.41 ADP + 2.41 Phosphate + 2.41 H+ + Diphosphate + Biomass RNA  (cytosol)

41. O-Acetyl-L-homoserine acetate-lyase (adding methanethiol)
   Hydrogen sulfide + O Acetyl L homoserine → H+ + Acetate + L-Homocysteine  (cytosol)

42. BiomassLPS
   Lipid A Disaccharide → Biomass LPS  (cytosol)

43. 3-hydroxyisobutyrate dehydrogenase
   Nicotinamide adenine dinucleotide + 3-Hydroxy-2-methylpropanoate → H+ + Nicotinamide adenine dinucleotide - reduced + (S)-Methylmalonate semialdehyde  (cytosol)

44. BiomassPigment
   0.147453 gamma-Carotene + 0.31261 beta-Carotene + 0.265419 Zeaxanthin + 0.230031 Echinenone + 0.00132253 gamma-Tocopherol + 0.0240463 alpha-Tocopherol + 0.0204399 delta-Tocopherol + 0.00132253 beta-Tocopherol → Biomass Pigment  (cytosol)

45. deoxyadenylate kinase
   ATP + dAMP ⇌ ADP + dADP  (cytosol)

46. glyceraldehyde-3-phosphate dehydrogenase
   Nicotinamide adenine dinucleotide + Phosphate + Glyceraldehyde 3-phosphate → H+ + Nicotinamide adenine dinucleotide - reduced + 3-Phospho-D-glyceroyl phosphate  (cytosol)

47. dethiobiotin synthase
   ATP + CO2 + 7,8-Diaminononanoate ⇌ ADP + 3 H+ + Phosphate + Dethiobiotin  (cytosol)